Biosynthesis of cofactors - Paralcaligenes sp. KSB-10 (part 2 of 2)
KEGG pathway park01240
Organism: Paralcaligenes sp. KSB-10 (Prokaryotes > Bacteria > Betaproteobacteria > Paralcaligenes)
Genes are placed on KEGG's reference pathway by orthology. The organism may not use every step.

Riboflavin biosynthesis, plants and bacteria, GTP => riboflavin/FMN/FAD (module M00125, partly present)
(7) 6,7-Dimethyl-8-(D-ribityl)lumazine => Riboflavin. 2 6,7-Dimethyl-8-(D-ribityl)lumazine <=> Riboflavin + 5-Amino-6-(1-D-ribitylamino)uracil (R00066, EC 2.5.1.9). Catalysed by riboflavin synthase: LSG25_11750.
(8) Riboflavin => FMN. ATP + Riboflavin <=> ADP + FMN (R00549, EC 2.7.1.26). Catalysed by riboflavin kinase / FMN adenylyltransferase: LSG25_00945.
(9) FMN => FAD. ATP + FMN <=> Diphosphate + FAD (R00161, EC 2.7.7.2). Catalysed by riboflavin kinase / FMN adenylyltransferase: LSG25_00945.

Tetrahydrofolate biosynthesis, mediated by ribA and trpF, GTP => THF (module M00840, partly present)
(1) GTP => 2,5-Diamino-6-(5-phospho-D-ribosylamino)pyrimidin-4(3H)-one. Reaction R00425 (ribA, ribB), as in step 1 of module M00125.
(2) 2,5-Diamino-6-(5-phospho-D-ribosylamino)pyrimidin-4(3H)-one => Dihydroneopterin phosphate. Reaction R11072. No gene is listed for this step.
(3) Dihydroneopterin phosphate => 7,8-Dihydroneopterin. Reaction R04621. No gene is listed for this step.
(4) 7,8-Dihydroneopterin => 6-(Hydroxymethyl)-7,8-dihydropterin. 7,8-Dihydroneopterin <=> Glycolaldehyde + 6-(Hydroxymethyl)-7,8-dihydropterin (R03504, EC 4.1.2.25). Catalysed by 7,8-dihydroneopterin aldolase/epimerase/oxygenase: folB (LSG25_18080).
(5) 6-(Hydroxymethyl)-7,8-dihydropterin => 6-Hydroxymethyl-7,8-dihydropterin diphosphate. ATP + 6-(Hydroxymethyl)-7,8-dihydropterin <=> AMP + 6-Hydroxymethyl-7,8-dihydropterin diphosphate (R03503, EC 2.7.6.3). Catalysed by 2-amino-4-hydroxy-6-hydroxymethyldihydropteridine diphosphokinase: folK (LSG25_07855).
(6) From the product of step 4: 6-(Hydroxymethyl)-7,8-dihydropterin => Dihydropteroate. 6-(Hydroxymethyl)-7,8-dihydropterin + 4-Aminobenzoate <=> Dihydropteroate + H2O (R03066, EC 2.5.1.15). Catalysed by dihydropteroate synthase: folP (LSG25_07505).
(7) From the product of step 5: 6-Hydroxymethyl-7,8-dihydropterin diphosphate => Dihydropteroate. 6-Hydroxymethyl-7,8-dihydropterin diphosphate + 4-Aminobenzoate <=> Diphosphate + Dihydropteroate (R03067, EC 2.5.1.15). Catalysed by dihydropteroate synthase: folP.
(8) Dihydropteroate => Dihydrofolate. ATP + Dihydropteroate + L-Glutamate <=> ADP + Orthophosphate + Dihydrofolate (R02237, EC 6.3.2.12, 6.3.2.17). Catalysed by dihydrofolate synthase / folylpolyglutamate synthase: folC (LSG25_03070).
(9) Dihydrofolate <=> Tetrahydrofolate. Tetrahydrofolate + NAD+ <=> Dihydrofolate + NADH + H+ (R00936, EC 1.5.1.3). Catalysed by dihydrofolate reductase: LSG25_19245. Alternatively: Tetrahydrofolate + NADP+ <=> Dihydrofolate + NADPH + H+ (R00939, EC 1.5.1.3). Catalysed by dihydrofolate reductase: LSG25_19245.

NAD biosynthesis, tryptophan => quinolinate => NAD (module M00912, partly present)
(1) L-Tryptophan => L-Formylkynurenine. L-Tryptophan + Oxygen <=> L-Formylkynurenine (R00678, EC 1.13.11.11). Catalysed by tryptophan 2,3-dioxygenase: kynA (LSG25_01530).
(2) L-Formylkynurenine => L-Kynurenine. L-Formylkynurenine + H2O <=> Formate + L-Kynurenine (R01959, EC 3.5.1.9). Catalysed by arylformamidase: LSG25_01950, LSG25_17235; arylformamidase: kynB (LSG25_06155).
(3) L-Kynurenine => 3-Hydroxy-L-kynurenine. Reaction R01960. No gene is listed for this step.
(4) 3-Hydroxy-L-kynurenine => 3-Hydroxyanthranilate. 3-Hydroxy-L-kynurenine + H2O <=> 3-Hydroxyanthranilate + L-Alanine (R02668, EC 3.7.1.3). Catalysed by kynureninase: kynU (LSG25_03650).
(5) 3-Hydroxyanthranilate => 2-Amino-3-carboxymuconate semialdehyde. 3-Hydroxyanthranilate + Oxygen <=> 2-Amino-3-carboxymuconate semialdehyde (R02665, EC 1.13.11.6). Catalysed by 3-hydroxyanthranilate 3,4-dioxygenase: LSG25_19435.
(6) 2-Amino-3-carboxymuconate semialdehyde => Quinolinate. Quinolinate + H2O <=> 2-Amino-3-carboxymuconate semialdehyde (R04293). Non-enzymatic.
(7) Quinolinate => Nicotinate D-ribonucleotide. Reaction R03348 (nadC), as in step 3 of module M00115.
(8) Nicotinate D-ribonucleotide => Deamino-NAD+. Reaction R03005 (nadD), as in step 4 of module M00115.
(9) Deamino-NAD+ => NAD+. Reaction R00189 (nadE), as in step 5 of module M00115.

De novo pyrimidine biosynthesis, glutamine (+ PRPP) => UMP (module M00051, partly present)
(1) L-Glutamine => Carbamoyl phosphate. 2 ATP + L-Glutamine + HCO3- + H2O <=> 2 ADP + Orthophosphate + L-Glutamate + Carbamoyl phosphate (R00575, EC 6.3.5.5). Catalysed by carbamoyl-phosphate synthase large subunit: carB (LSG25_07545); carbamoyl-phosphate synthase small subunit: carA (LSG25_07550).
(2) Carbamoyl phosphate => N-Carbamoyl-L-aspartate. Carbamoyl phosphate + L-Aspartate <=> Orthophosphate + N-Carbamoyl-L-aspartate (R01397, EC 2.1.3.2). Catalysed by aspartate carbamoyltransferase catalytic subunit: LSG25_03895.
(3) N-Carbamoyl-L-aspartate => (S)-Dihydroorotate. (S)-Dihydroorotate + H2O <=> N-Carbamoyl-L-aspartate (R01993, EC 3.5.2.3). Catalysed by dihydroorotase: pyrC (LSG25_08165), LSG25_14795.
(4) (S)-Dihydroorotate => Orotate. (S)-Dihydroorotate + Quinone <=> Orotate + Hydroquinone (R01868, EC 1.3.5.2). Catalysed by dihydroorotate dehydrogenase: LSG25_10300.
(5) Orotate + 5-Phospho-alpha-D-ribose 1-diphosphate => Orotidine 5'-phosphate. Orotidine 5'-phosphate + Diphosphate <=> Orotate + 5-Phospho-alpha-D-ribose 1-diphosphate (R01870, EC 2.4.2.10). Catalysed by orotate phosphoribosyltransferase: pyrE (LSG25_12205).
(6) Orotidine 5'-phosphate => UMP. Orotidine 5'-phosphate <=> UMP + CO2 (R00965, EC 4.1.1.23). Catalysed by orotidine-5'-phosphate decarboxylase: pyrF (LSG25_19565).

Pyridoxal phosphate biosynthesis, erythrose-4P => pyridoxal-P (module M00124, partly present)
(1) D-Erythrose 4-phosphate <=> 4-Phospho-D-erythronate. D-Erythrose 4-phosphate + NAD+ + H2O <=> 4-Phospho-D-erythronate + NADH + H+ (R01825, EC 1.2.1.72). Catalysed by D-erythrose 4-phosphate dehydrogenase: LSG25_02250.
(2) 4-Phospho-D-erythronate <=> 2-Oxo-3-hydroxy-4-phosphobutanoate. Reaction R04210. No gene is listed for this step.
(3) 2-Oxo-3-hydroxy-4-phosphobutanoate <=> O-Phospho-4-hydroxy-L-threonine. O-Phospho-4-hydroxy-L-threonine + 2-Oxoglutarate <=> 2-Oxo-3-hydroxy-4-phosphobutanoate + L-Glutamate (R05085, EC 2.6.1.52). Catalysed by phosphoserine aminotransferase: serC (LSG25_04585).
(4) O-Phospho-4-hydroxy-L-threonine => 2-Amino-3-oxo-4-phosphonooxybutyrate. O-Phospho-4-hydroxy-L-threonine + NAD+ <=> 2-Amino-3-oxo-4-phosphonooxybutyrate + NADH + H+ (R05681, EC 1.1.1.262). Catalysed by 4-hydroxythreonine-4-phosphate dehydrogenase: pdxA (LSG25_08545), LSG25_14250.
(5) 2-Amino-3-oxo-4-phosphonooxybutyrate => 3-Amino-2-oxopropyl phosphate. 2-Amino-3-oxo-4-phosphonooxybutyrate <=> 3-Amino-2-oxopropyl phosphate + CO2 (R07406, EC 1.1.1.262). Catalysed by 4-hydroxythreonine-4-phosphate dehydrogenase: pdxA, LSG25_14250.
(6) 3-Amino-2-oxopropyl phosphate => Pyridoxine phosphate. 3-Amino-2-oxopropyl phosphate + 1-Deoxy-D-xylulose 5-phosphate <=> Pyridoxine phosphate + Orthophosphate + 2 H2O (R05838, EC 2.6.99.2). Catalysed by pyridoxine 5-phosphate synthase: LSG25_03135.
(7) Pyridoxine phosphate => Pyridoxal phosphate. Pyridoxine phosphate + Oxygen <=> Hydrogen peroxide + Pyridoxal phosphate (R00278, EC 1.4.3.5). Catalysed by pyridoxamine 5'-phosphate oxidase: pdxH (LSG25_10535).

Thiamine biosynthesis, prokaryotes, AIR (+ DXP/glycine) => TMP/TPP (module M00895, partly present)
(1) Sulfur-carrier protein => Adenylyl-[sulfur-carrier protein]. Reaction R07459. No gene is listed for this step.
(2) Adenylyl-[sulfur-carrier protein] => Thiocarboxy-[sulfur-carrier protein]. Reaction R07461. No gene is listed for this step.
(3) New starting compound: Glycine => Iminoglycine. Glycine + Oxygen <=> Iminoglycine + Hydrogen peroxide (R07463, EC 1.4.3.19). Catalysed by glycine oxidase: LSG25_08820.
(4) 1-Deoxy-D-xylulose 5-phosphate + Iminoglycine + Thiocarboxy-[sulfur-carrier protein] => 2-[(2R,5Z)-2-Carboxy-4-methylthiazol-5(2H)-ylidene]ethyl phosphate. 1-Deoxy-D-xylulose 5-phosphate + Iminoglycine + Thiocarboxy-[sulfur-carrier protein] <=> 2-[(2R,5Z)-2-Carboxy-4-methylthiazol-5(2H)-ylidene]ethyl phosphate + Sulfur-carrier protein + 2 H2O (R10247, EC 2.8.1.10). Catalysed by thiazole synthase: LSG25_08830.
(5) 2-[(2R,5Z)-2-Carboxy-4-methylthiazol-5(2H)-ylidene]ethyl phosphate => 2-(2-Carboxy-4-methylthiazol-5-yl)ethyl phosphate. Reaction R09977. No gene is listed for this step.
(6) New starting compound: Aminoimidazole ribotide => 4-Amino-2-methyl-5-(phosphooxymethyl)pyrimidine. Aminoimidazole ribotide + S-Adenosyl-L-methionine <=> 4-Amino-2-methyl-5-(phosphooxymethyl)pyrimidine + 5'-Deoxyadenosine + L-Methionine + Formate + CO (R03472, EC 4.1.99.17). Catalysed by phosphomethylpyrimidine synthase: thiC (LSG25_12105).
(7) 4-Amino-2-methyl-5-(phosphooxymethyl)pyrimidine => 4-Amino-5-hydroxymethyl-2-methylpyrimidine diphosphate. ATP + 4-Amino-2-methyl-5-(phosphooxymethyl)pyrimidine <=> ADP + 4-Amino-5-hydroxymethyl-2-methylpyrimidine diphosphate (R04509, EC 2.7.4.7). Catalysed by hydroxymethylpyrimidine/phosphomethylpyrimidine kinase: LSG25_12005, thiD (LSG25_18325).
(8) 4-Amino-5-hydroxymethyl-2-methylpyrimidine diphosphate + 2-(2-Carboxy-4-methylthiazol-5-yl)ethyl phosphate => Thiamin monophosphate. 4-Amino-5-hydroxymethyl-2-methylpyrimidine diphosphate + 2-(2-Carboxy-4-methylthiazol-5-yl)ethyl phosphate <=> Thiamin monophosphate + Diphosphate + CO2 (R10712, EC 2.5.1.3). Catalysed by thiamine-phosphate pyrophosphorylase: thiE (LSG25_12010).
(9) Thiamin monophosphate => Thiamin diphosphate. ATP + Thiamin monophosphate <=> ADP + Thiamin diphosphate (R00617, EC 2.7.4.16). Catalysed by thiamine-monophosphate kinase: thiL (LSG25_19550).

Pantothenate biosynthesis, valine/L-aspartate => pantothenate (module M00119, partly present)
(1) L-Valine <=> 3-Methyl-2-oxobutanoic acid. L-Valine + 2-Oxoglutarate <=> 3-Methyl-2-oxobutanoic acid + L-Glutamate (R01214, EC 2.6.1.42). Catalysed by branched-chain amino acid aminotransferase: LSG25_10350.
(2) 3-Methyl-2-oxobutanoic acid => 2-Dehydropantoate. 5,10-Methylenetetrahydrofolate + 3-Methyl-2-oxobutanoic acid + H2O <=> Tetrahydrofolate + 2-Dehydropantoate (R01226, EC 2.1.2.11). Catalysed by 3-methyl-2-oxobutanoate hydroxymethyltransferase: panB (LSG25_12910).
(3) 2-Dehydropantoate => (R)-Pantoate. (R)-Pantoate + NADP+ <=> 2-Dehydropantoate + NADPH + H+ (R02472, EC 1.1.1.169). Catalysed by 2-dehydropantoate 2-reductase: LSG25_08915, LSG25_13475.
(4) New starting compound: L-Aspartate => beta-Alanine. Reaction R00489. No gene is listed for this step.
(5) (R)-Pantoate + beta-Alanine => Pantothenate. ATP + (R)-Pantoate + beta-Alanine <=> AMP + Diphosphate + Pantothenate (R02473, EC 6.3.2.1). Catalysed by pantoate--beta-alanine ligase: panC (LSG25_18460).

C1-unit interconversion, prokaryotes (module M00140, partly present)
(1) Tetrahydrofolate => 5,10-Methylenetetrahydrofolate. 5,10-Methylenetetrahydrofolate + Glycine + H2O <=> Tetrahydrofolate + L-Serine (R00945, EC 2.1.2.1). Catalysed by glycine hydroxymethyltransferase: LSG25_11765.
(2) 5,10-Methylenetetrahydrofolate <=> 5,10-Methenyltetrahydrofolate. 5,10-Methylenetetrahydrofolate + NADP+ <=> 5,10-Methenyltetrahydrofolate + NADPH (R01220, EC 1.5.1.5). Catalysed by methylenetetrahydrofolate dehydrogenase (NADP+) / methenyltetrahydrofolate cyclohydrolase: folD (LSG25_03100).
(3) 5,10-Methenyltetrahydrofolate <=> 10-Formyltetrahydrofolate. 5,10-Methenyltetrahydrofolate + H2O <=> 10-Formyltetrahydrofolate + H+ (R01655, EC 3.5.4.9). Catalysed by methylenetetrahydrofolate dehydrogenase (NADP+) / methenyltetrahydrofolate cyclohydrolase: folD.
(4) 10-Formyltetrahydrofolate => Tetrahydrofolate. Reaction R00943. No gene is listed for this step.

Further reactions
- Hydrogenobyrinate a,c diamide => Cob(II)yrinate a,c diamide. Hydrogenobyrinate a,c diamide + Cobalt ion + ATP + H2O <=> Cob(II)yrinate a,c diamide + Orthophosphate + ADP + H+ (R05227, EC 6.6.1.2). Catalysed by cobaltochelatase CobS: LSG25_08810; cobaltochelatase CobT: LSG25_08805.
- Demethylmenaquinol => Menaquinol. Demethylmenaquinol + S-Adenosyl-L-methionine <=> Menaquinol + S-Adenosyl-L-homocysteine (R09736, EC 2.1.1.163). Catalysed by demethylmenaquinone methyltransferase / 2-methoxy-6-polyprenyl-1,4-benzoquinol methylase: ubiE.
- Cob(II)yrinate a,c diamide => Adenosyl cobyrinate a,c diamide. 2 ATP + 2 Cob(II)yrinate a,c diamide + [Reduced NADPH---hemoprotein reductase] <=> 2 Triphosphate + 2 Adenosyl cobyrinate a,c diamide + [Oxidized NADPH---hemoprotein reductase] (R12184, EC 2.5.1.17). Catalysed by cob(I)alamin adenosyltransferase: LSG25_18370.
- Coproporphyrin III => Fe-coproporphyrin III. Fe-coproporphyrin III + 2 H+ <=> Coproporphyrin III + Fe2+ (R11329, EC 4.99.1.9). Catalysed by protoporphyrin/coproporphyrin ferrochelatase: hemH.
- D-Glucose 1-phosphate => UDP-glucose. UTP + D-Glucose 1-phosphate <=> Diphosphate + UDP-glucose (R00289, EC 2.7.7.9). Catalysed by UTP--glucose-1-phosphate uridylyltransferase: galU (LSG25_14180).
- L-Gulonate => L-Gulono-1,4-lactone. L-Gulono-1,4-lactone + H2O <=> L-Gulonate (R02933, EC 3.1.1.17). Catalysed by gluconolactonase: LSG25_07435, LSG25_13075, LSG25_14200, LSG25_18845.
- Phosphoenolpyruvate => (2R)-O-Phospho-3-sulfolactate. (2R)-O-Phospho-3-sulfolactate <=> Sulfite + Phosphoenolpyruvate (R07476, EC 4.4.1.19). Catalysed by phosphosulfolactate synthase: LSG25_12670.
- (2R)-O-Phospho-3-sulfolactate => (2R)-3-Sulfolactate. (2R)-O-Phospho-3-sulfolactate + H2O <=> (2R)-3-Sulfolactate + Orthophosphate (R05789, EC 3.1.3.71). Catalysed by 2-phosphosulfolactate phosphatase: LSG25_00335.
- 3-Aminopropanal => beta-Alanine. 3-Aminopropanal + NAD+ + H2O <=> beta-Alanine + NADH + H+ (R00904, EC 1.2.1.3). Catalysed by aldehyde dehydrogenase (NAD+): LSG25_10700.
- 8-Amino-7-(carboxyamino)nonanoate => Dethiobiotin. 8-Amino-7-(carboxyamino)nonanoate + ATP <=> Dethiobiotin + ADP + Orthophosphate (R12934, EC 6.3.3.3). Catalysed by dethiobiotin synthetase: bioD.
- Chorismate => 4-Amino-4-deoxychorismate. Chorismate + L-Glutamine <=> 4-Amino-4-deoxychorismate + L-Glutamate (R01716, EC 2.6.1.85). Catalysed by para-aminobenzoate synthetase component I: LSG25_10515.
- 4-Amino-4-deoxychorismate => 4-Aminobenzoate. 4-Amino-4-deoxychorismate <=> 4-Aminobenzoate + Pyruvate (R05553, EC 4.1.3.38). Catalysed by 4-amino-4-deoxychorismate lyase: LSG25_10520.
- Heme => Heme O. Heme + H2O + trans,trans-Farnesyl diphosphate <=> Heme O + Diphosphate (R07411, EC 2.5.1.141). Catalysed by heme o synthase: cyoE (LSG25_17375).
- Heme O => Heme A. Heme O + H2O + 2 Acceptor <=> Heme A + 2 Reduced acceptor (R07412, EC 1.17.99.9). Catalysed by heme a synthase: LSG25_17380.
- GTP => 7,8-Dihydroneopterin 3'-triphosphate. GTP + H2O <=> 7,8-Dihydroneopterin 3'-triphosphate + Formate (R00424, EC 3.5.4.16). Catalysed by GTP cyclohydrolase IB: folE2 (LSG25_08580), folE2 (LSG25_13010).
- 7,8-Dihydroneopterin 3'-triphosphate => 6-Pyruvoyltetrahydropterin. 7,8-Dihydroneopterin 3'-triphosphate <=> 6-Pyruvoyltetrahydropterin + Triphosphate (R04286, EC 4.2.3.12). Catalysed by 6-pyruvoyltetrahydropterin/6-carboxytetrahydropterin synthase: queD (LSG25_11600).
- 4-Methyl-5-(2-phosphooxyethyl)thiazole + 4-Amino-5-hydroxymethyl-2-methylpyrimidine diphosphate => Thiamin monophosphate. 4-Amino-5-hydroxymethyl-2-methylpyrimidine diphosphate + 4-Methyl-5-(2-phosphooxyethyl)thiazole <=> Diphosphate + Thiamin monophosphate (R03223, EC 2.5.1.3). Catalysed by thiamine-phosphate pyrophosphorylase: thiE.
- NAD+ => NADP+. ATP + NAD+ <=> ADP + NADP+ (R00104, EC 2.7.1.23). Catalysed by NAD+ kinase: LSG25_10070.
- Dihydrofolate <=> Folate. Dihydrofolate + NAD+ <=> Folate + NADH + H+ (R02235, EC 1.5.1.3). Catalysed by dihydrofolate reductase: LSG25_19245.
- Folate => Tetrahydrofolate. Tetrahydrofolate + 2 NAD+ <=> Folate + 2 NADH + 2 H+ (R00937, EC 1.5.1.3). Catalysed by dihydrofolate reductase: LSG25_19245.
- Tetrahydrofolate <=> THF-L-glutamate. ATP + Tetrahydrofolate + L-Glutamate <=> ADP + Orthophosphate + THF-L-glutamate (R00942, EC 6.3.2.17). Catalysed by dihydrofolate synthase / folylpolyglutamate synthase: folC.
- Folate => Tetrahydrofolate. Tetrahydrofolate + 2 NADP+ <=> Folate + 2 NADPH + 2 H+ (R00940, EC 1.5.1.3). Catalysed by dihydrofolate reductase: LSG25_19245.
- Dihydrofolate <=> Folate. Dihydrofolate + NADP+ <=> Folate + NADPH + H+ (R02236, EC 1.5.1.3). Catalysed by dihydrofolate reductase: LSG25_19245.
- 4-Amino-5-hydroxymethyl-2-methylpyrimidine => 4-Amino-2-methyl-5-(phosphooxymethyl)pyrimidine. ATP + 4-Amino-5-hydroxymethyl-2-methylpyrimidine <=> ADP + 4-Amino-2-methyl-5-(phosphooxymethyl)pyrimidine (R03471, EC 2.7.1.49). Catalysed by hydroxymethylpyrimidine/phosphomethylpyrimidine kinase: LSG25_12005, thiD.
- Enzyme N6-(dihydrolipoyl)lysine <=> Enzyme N6-(lipoyl)lysine. Enzyme N6-(dihydrolipoyl)lysine + NAD+ <=> Enzyme N6-(lipoyl)lysine + NADH + H+ (R07618, EC 1.8.1.4). Catalysed by dihydrolipoyl dehydrogenase: lpdA (LSG25_03075), LSG25_03115, lpdA (LSG25_09045).
- L-Methionine => S-Adenosyl-L-methionine. Orthophosphate + Diphosphate + S-Adenosyl-L-methionine <=> ATP + L-Methionine + H2O (R00177, EC 2.5.1.6). Catalysed by S-adenosylmethionine synthetase: metK (LSG25_17580).
- Nicotinate => Nicotinate D-ribonucleotide. Nicotinate D-ribonucleotide + Diphosphate + ADP + Orthophosphate <=> Nicotinate + 5-Phospho-alpha-D-ribose 1-diphosphate + ATP + H2O + H+ (R01724, EC 6.3.4.21). Catalysed by nicotinate phosphoribosyltransferase: pncB (LSG25_06615).
- Cob(I)alamin => Cobamide coenzyme. ATP + Cob(I)alamin <=> Triphosphate + Cobamide coenzyme (R01492, EC 2.5.1.17). Catalysed by cob(I)alamin adenosyltransferase: LSG25_18370.
- 3-(4-Hydroxyphenyl)pyruvate => Homogentisate. 3-(4-Hydroxyphenyl)pyruvate + Oxygen <=> Homogentisate + CO2 (R02521, EC 1.13.11.27). Catalysed by 4-hydroxyphenylpyruvate dioxygenase: hppD (LSG25_20410).
- L-Cysteine => [Enzyme]-S-sulfanylcysteine. [Enzyme]-cysteine + L-Cysteine <=> [Enzyme]-S-sulfanylcysteine + L-Alanine (R07460, EC 2.8.1.7). Catalysed by cysteine desulfurase: LSG25_01130.
- 7,8-Dihydrobiopterin => Tetrahydrobiopterin. Tetrahydrobiopterin + NADP+ <=> 7,8-Dihydrobiopterin + NADPH + H+ (R11765, EC 1.5.1.3). Catalysed by dihydrofolate reductase: LSG25_19245.
- THF-polyglutamate <=> THF-polyglutamate. ATP + THF-polyglutamate(n) + L-Glutamate <=> ADP + Orthophosphate + THF-polyglutamate(n+1) (R04241, EC 6.3.2.17). Catalysed by dihydrofolate synthase / folylpolyglutamate synthase: folC.

Modules complete in this genome
- Adenine ribonucleotide biosynthesis, IMP => ADP,ATP (M00049)
- Pyrimidine ribonucleotide biosynthesis, UMP => UDP/UTP,CDP/CTP (M00052)
- NAD biosynthesis, aspartate => quinolinate => NAD (M00115)
- Ubiquinone biosynthesis, prokaryotes, chorismate (+ polyprenyl-PP) => ubiquinol (M00117)
- Glutathione biosynthesis, glutamate => glutathione (M00118)
- Coenzyme A biosynthesis, pantothenate => CoA (M00120)
- Heme biosynthesis, plants and bacteria, glutamate => heme (M00121)
- Biotin biosynthesis, pimeloyl-ACP/CoA => biotin (M00123)
- Siroheme biosynthesis, glutamyl-tRNA => siroheme (M00846)
- Lipoic acid biosynthesis, plants and bacteria, octanoyl-ACP => dihydrolipoyl-E2/H (M00881)
- Molybdenum cofactor biosynthesis, GTP => molybdenum cofactor (M00880)
